Path2Models BMID000000142623: Fatty acid elongation
Organism: Staphylococcus aureus subsp. aureus T0131
8 reactions and 4 genes.
The model assigns no subsystems; reactions are grouped by the KEGG pathway of their KEGG reaction, so a group may be only a fragment of its pathway. Arrows are two-way because the pipeline did not curate directions.

reaction | equation | compartment | EC | gene rule | PMID
MNXR343_i: butanoyl-CoA:acetyl-CoA C-butanoyltransferase | CoA + 3-oxohexanoyl-CoA ⇌ acetyl-CoA(4-) + butanoyl-CoA | intracellular | 2.3.1.155, 2.3.1.16, 2.3.1.9 | SAT0131_00361 or SAT0131_00636 | -
MNXR2901_i: (S)-hydroxyhexanoyl-CoA:NAD+ oxidoreductase | H(+) + NADH(2-) + 3-oxohexanoyl-CoA ⇌ (S)-3-hydroxyhexanoyl-CoA + NAD(+) | intracellular | 1.1.1.211, 1.1.1.35 | SAT0131_00219 | -
MNXR2902_i: (S)-hydroxyoctanoyl-CoA:NAD+ oxidoreductase | H(+) + NADH(2-) + 3-oxooctanoyl-CoA ⇌ (S)-3-hydroxyoctanoyl-CoA + NAD(+) | intracellular | 1.1.1.211, 1.1.1.35 | SAT0131_00219 | -
MNXR2903_i: (S)-hydroxydecanoyl-CoA:NAD+ oxidoreductase | H(+) + NADH(2-) + 3-oxodecanoyl-CoA ⇌ (S)-3-hydroxydecanoyl-CoA + NAD(+) | intracellular | 1.1.1.211, 1.1.1.35 | SAT0131_00219 | -
MNXR2904_i: (S)-3-hydroxydodecanoyl-CoA:NAD+ oxidoreductase | H(+) + NADH(2-) + 3-oxolauroyl-CoA ⇌ (S)-3-hydroxylauroyl-CoA + NAD(+) | intracellular | 1.1.1.211, 1.1.1.35 | SAT0131_00219 | -
MNXR2905_i: (S)-3-Hydroxytetradecanoyl-CoA:NAD+ oxidoreductase | H(+) + NADH(2-) + 3-oxotetradecanoyl-CoA ⇌ (S)-3-hydroxytetradecanoyl-CoA + NAD(+) | intracellular | 1.1.1.211, 1.1.1.35 | SAT0131_00219 | -
MNXR2906_i: (S)-3-Hydroxyhexadecanoyl-CoA:NAD+ oxidoreductase | H(+) + NADH(2-) + 3-oxopalmitoyl-CoA(4-) ⇌ NAD(+) + (S)-3-hydroxypalmitoyl-CoA | intracellular | 1.1.1.211, 1.1.1.35 | SAT0131_00219 | -
MNXR1988_i: Palmitoyl-CoA hydrolase | H2O + palmitoyl-CoA ⇌ H(+) + palmitate + CoA | intracellular | 3.1.2.2, 3.1.2.22 | SAT0131_00221 | -

Genes: SAT0131_00361, SAT0131_00636, SAT0131_00219, SAT0131_00221